Cardiolipin Biosynthesis CL(10:0/11:0/a-17:0/18:0) (SMP0176198, PW177890)

Organism: Homo sapiens
Category: Metabolic

Summary:
Cardiolipin (CL) is an important component of the inner mitochondrial membrane where it constitutes about 20% of the total lipid composition. It is essential for the optimal function of numerous enzymes that are involved in mitochondrial energy metabolism (Wikipedia). Cardiolipin biosynthesis occurs mainly in the mitochondria, but there also exists an alternative synthesis route for CDP-diacylglycerol that takes place in the endoplasmic reticulum. This second route may supplement this pathway. All membrane-localized enzymes are coloured dark green in the image. First, dihydroxyacetone phosphate (or glycerone phosphate) from glycolysis is used by the cytosolic enzyme glycerol-3-phosphate dehydrogenase [NAD(+)] to synthesize sn-glycerol 3-phosphate. Second, the mitochondrial outer membrane enzyme glycerol-3-phosphate acyltransferase esterifies an acyl-group to the sn-1 position of sn-glycerol 3-phosphate to form 1-acyl-sn-glycerol 3-phosphate (lysophosphatidic acid or LPA). Third, the enzyme 1-acyl-sn-glycerol-3-phosphate acyltransferase converts LPA into phosphatidic acid (PA or 1,2-diacyl-sn-glycerol 3-phosphate) by esterifying an acyl-group to the sn-2 position of the glycerol backbone. PA is then transferred to the inner mitochondrial membrane to continue cardiolipin synthesis. Fourth, magnesium-dependent phosphatidate cytidylyltransferase catalyzes the conversion of PA into CDP-diacylglycerol. Fifth, CDP-diacylglycerol--glycerol-3-phosphate 3-phosphatidyltransferase synthesizes phosphatidylglycerophosphate (PGP). Sixth, phosphatidylglycerophosphatase and protein-tyrosine phosphatase dephosphorylates PGP to form phosphatidylglycerol (PG). Last, cardiolipin synthase catalyzes the synthesis of cardiolipin by transferring a phosphatidyl group from a second CDP-diacylglycerol to PG. It requires a divalent metal cation cofactor.

References:
PMID 16678169, PMID 21173190, PMID 22409430, PMID 18238778, PMID 24549054, PMID 7772607, PMID 14702039, PMID 17974005